Propanoate metabolism in Campylobacter curvus 525.92
Subsystem of AGORA 1.03 Campylobacter curvus 525.92, a genome-scale metabolic model of Campylobacter curvus 525.92. It holds 3 reactions and 4 genes.

- acetoacetate + ATP + CoA -> Acetoacetyl-CoA + AMP + Diphosphate in the cytosol. Acetoacetyl Coenzyme A:Acetate Coa-Transferase (EC 6.2.1.16), encoded by 360105.10.peg.136 or 360105.10.peg.278.
- phosphate + Propanoyl-CoA -> CoA + Propanoyl phosphate in the cytosol. Phosphate acetyltransferase (EC 2.3.1.222, 2.3.1.8), encoded by 360105.10.peg.975.
- ADP + Propanoyl phosphate <-> ATP + propionate in the cytosol. Propionate kinase (EC 2.7.2.15), encoded by 360105.10.peg.974.